Gut microbiome atlas model msp_0726, a genome-scale metabolic model of Prevotella sp. CAG:755 (metagenomic species pangenome msp_0726): subsystems with one or two reactions
The model file names no subsystems; reactions are grouped by the subsystem or pathway that their identifiers have in BiGG, VMH, KEGG or MetaCyc, so a group may be only a fragment of its pathway.

1. Pyrophosphate phosphohydrolase, EC 3.6.1.1
   H2O + PPi -> 2 Phosphate + 2 H+  (cytosol)
Subsystem: (aminomethyl)phosphonate degradation

1. pyruvate:NAD+ 2-oxidoreductase (CoA-acetylating), EC 1.2.4.1, 1.8.1.4, 2.3.1.12, 1.2.1.51
   NAD + CoA + Pyruvate -> NADH + CO2 + Acetyl-CoA  (cytosol)
Subsystem: pyruvate fermentation to acetate and lactate I

1. Acetyl-CoA:orthophosphate acetyltransferase, EC 2.3.1.8
   Phosphate + Acetyl-CoA + H+ <-> CoA + Acetylphosphate  (cytosol)
2. ATP:acetate phosphotransferase, EC 2.7.2.1, 2.7.2.15
   ADP + Acetylphosphate -> ATP + Acetate + H+  (cytosol)
Subsystem: Taurine and hypotaurine metabolism

1. Superoxide:superoxide oxidoreductase, EC 1.15.1.1
   2 O2- -> O2 + H2O2  (cytosol)
Subsystem: superoxide radicals degradation

1. D-Glucose-1-phosphate phosphohydrolase, EC 3.1.3.10
   H2O + Glucose-1-phosphate -> Phosphate + D-Glucose + H+  (cytosol)
Subsystem: glucose and glucose-1-phosphate degradation

1. L-Alanine racemase, EC 5.1.1.1
   L-Alanine <-> D-Alanine  (cytosol)
2. D-AlanineD-Alanine ligase (ADP-forming), EC 6.3.2.4
   ATP + 2 D-Alanine -> ADP + Phosphate + H+ + Ala-Ala  (cytosol)
Subsystem: D-Alanine metabolism

1. (S)-3-Hydroxy-3-methylglutaryl-CoA acetoacetate-lyase, EC 4.1.3.4
   HMG-CoA <-> Acetyl-CoA + Acetoacetate  (cytosol)
2. Succinyl-CoA:3-oxo-acid CoA-transferase, EC 2.8.3.5
   Succinyl-CoA + Acetoacetate <-> Succinate + Acetoacetyl-CoA  (cytosol)
Subsystem: Synthesis and degradation of ketone bodies

1. GTP 7,8-8,9-dihydrolase, EC 3.5.4.16
   H2O + GTP -> Formate + H+ + 7,8-Dihydroneopterin 3'-triphosphate  (cytosol)
Subsystem: superpathway of chorismate metabolism

1. 3'-Phospho-5'-adenylyl sulfate 3'(2')-phosphohydrolase, EC 3.1.3.7
   H2O + 3-phosphoadenylylsulfate -> Phosphate + H+ + APS  (cytosol)
2. Sulfur:oxygen oxidoreductase, EC 1.13.11.18
   H2O + O2 + S -> H+ + Sulfite  (cytosol)
Subsystem: Sulfur metabolism

1. O-Acetyl-L-homoserine acetate-lyase (adding methanethiol), EC 2.5.1.49, 4.2.99.10
   MTTL + O-Acetyl-L-homoserine -> Acetate + L-Methionine + H+  (cytosol)
Subsystem: S-methyl-5-thio-alpha-D-ribose 1-phosphate degradation II

1. D-Glucose:D-fructose oxidoreductase, EC 1.1.99.28
   D-Glucose + D-Fructose -> Gluconolactone + Sorbitol  (cytosol)
Subsystem: sorbitol biosynthesis II

1. Choline sulfate sulfohydrolase, EC 3.1.6.6
   H2O + Choline sulfate -> Sulfate + H+ + Choline  (cytosol)
Subsystem: choline-O-sulfate degradation

1. 3-Fumarylpyruvate acylhydrolase, EC 3.7.1.5
   H2O + 3-Fumarylpyruvate -> Pyruvate + H+ + Fumarate  (cytosol)
2. 4-Hydroxyphenylacetate:CoA ligase (AMP-forming), EC 6.2.1.30, 6.2.1.-
   ATP + CoA + H+ + 4-Hydroxyphenylacetate -> PPi + AMP + 4-Hydroxyphenylacetyl-CoA  (cytosol)
Subsystem: Tyrosine metabolism

1. Acetyl-CoA:acetyl-CoA C-acetyltransferase, EC 2.3.1.9, 2.3.1.16
   CoA + 3-Oxohexanoyl-CoA -> Acetyl-CoA + Butyryl-CoA  (cytosol)
Subsystem: Fatty acid elongation

1. D-Arabinose-5-phosphate ketol-isomerase, EC 5.3.1.13
   D-Arabinose5-phosphate <-> D-Ribulose5-phosphate  (cytosol)
Subsystem: superpathway of (Kdo)2-lipid A biosynthesis

1. ATP:Sedoheptulose 7-phosphate 1-phosphotransferase, EC 2.7.1.11
   ATP + Sedoheptulose7-phosphate -> ADP + Sedoheptulose 1,7-bisphosphate  (cytosol)
Subsystem: sedoheptulose bisphosphate bypass

1. L-Aspartate-4-semialdehyde hydro-lyase (adding pyruvate and, EC 4.2.1.52
   Pyruvate + L-Aspartate4-semialdehyde -> 2 H2O + H+ + Dihydrodipicolinate  (cytosol)
Subsystem: L-lysine biosynthesis I

1. 3alpha,7alpha,12alpha-Trihydroxy-5beta-cholanate:NAD+, EC 1.1.1.159
   NADH + H+ + 3alpha,12alpha-Dihydroxy-7-oxo-5beta-cholanate -> NAD + Cholate  (cytosol)
Subsystem: glycocholate metabolism (bacteria)

1. D-Glucuronolactone:NAD+ oxidoreductase, EC 1.2.1.3
   2 H2O + NAD + Glucurone -> NADH + 3 H+ + D-Glucarate  (cytosol)
2. rxn07489, EC 3.1.3.-
   H2O + L-Galactose 1-phosphate -> Phosphate + H+ + L-Galactose  (cytosol)
Subsystem: Ascorbate and aldarate metabolism

1. 4-Carboxymuconolactone carboxy-lyase, EC 4.1.1.44
   H+ + 4-Carboxymuconolactone <-> CO2 + 3-oxoadipate-enol-lactone  (cytosol)
Subsystem: Benzoate degradation

1. O3-Acetyl-L-serine acetate-lyase (adding hydrogen sulfide), EC 2.5.1.47
   O-Acetyl-L-serine + Selenide <-> Acetate + H+ + Selenocysteine  (cytosol)
Subsystem: superpathway of seleno-compound metabolism

1. D-threo-2,4-diaminopentanoate:NADP+ oxidoreductase(phosphorylating), EC 1.2.1.12, 1.4.1.12
   H2O + NADP + 2,4-Diaminopentanoate <-> NADPH + NH3 + H+ + 2-Amino-4-oxopentanoate  (cytosol)
Subsystem: D-Arginine and D-ornithine metabolism

1. dTDP-4-amino-4,6-dideoxy-D-galactose:2-oxoglutarate aminotransferase, EC 2.6.1.59, 2.6.1.33
   2-Oxoglutarate + dTDP-4-amino-4,6-dideoxy-D-galactose -> L-Glutamate + dTDP-4-oxo-6-deoxy-D-glucose  (cytosol)
2. UDP-N-acetylglucosamine:undecaprenylphosphate N-acetylglucosamine -1-phosphate transferase, EC 2.7.8.33
   UDP-N-acetylglucosamine + Undecaprenylphosphate <-> UMP + Undecaprenyl diphospho N-acetyl-glucosamine  (cytosol)
Subsystem: enterobacterial common antigen biosynthesis

1. 3-Ketolactose galactohydrolase, EC 3.2.1.23
   H2O + 3-Ketolactose -> beta-D-Glucose + 3-Keto-beta-D-galactose  (cytosol)
Subsystem: lactose degradation II

1. 6-Hydroxyhexanoate:NADP+ oxidoreductase, EC 1.1.1.2
   NADPH + H+ + 6-Oxohexanoate -> NADP + 6-Hydroxyhexanoate  (cytosol)
Subsystem: Caprolactam degradation

1. cis-4,5-dihydroxycyclohexa-1(6),2-diene-1,2-dicarboxylate:NAD+, EC 1.3.1.64
   NAD + Phthalate-4,5-cis-dihydrodiol -> NADH + H+ + 4,5-Dihydroxyphthalate  (cytosol)
Subsystem: Polycyclic aromatic hydrocarbon degradation

1. UDP-N-acetyl-D-mannosamine:N-acetyl-beta-D-, EC 2.4.1.187
   UDP-N-acetyl-D-mannosamine + Undecaprenyl diphospho N-acetyl-glucosamine <-> UDP + N-Acetyl-beta-D-mannosaminyl-1,4-N-acetyl-D- glucosaminyldiphosphoundecaprenol  (cytosol)
Subsystem: poly(ribitol phosphate) wall teichoic acid biosynthesis I (B. subtilis)

1. Nitrile aminohydrolase, EC 3.5.5.1
   2 H2O + Cyanobenzene <-> NH3 + Benzoate  (cytosol)
Subsystem: Aminobenzoate degradation

1. FMNH2:NAD+ oxidoreductase, EC 1.5.1.29
   NADH + FMN + H+ -> NAD + FMNH2  (cytosol)
2. FMNH2:NADP+ oxidoreductase, EC 1.5.1.29
   NADPH + FMN + H+ -> NADP + FMNH2  (cytosol)
Subsystem: Butirosin and neomycin biosynthesis

1. Aldehyde:NAD+ oxidoreductase, EC 1.2.1.3
   H2O + NAD + Perillaldehyde -> NADH + 2 H+ + Perillic acid  (cytosol)
Subsystem: Limonene and pinene degradation

1. S-adenosyl-L-methionine:caffeoyl-CoA 3-O-methyltransferase, EC 2.1.1.104
   S-Adenosyl-L-methionine + 5-Hydroxyferuloyl-CoA <-> S-Adenosyl-homocysteine + H+ + Sinapoyl-CoA  (cytosol)
Subsystem: Phenylpropanoid biosynthesis

1. sedoheptulose-7-phosphate:D-glyceraldehyde-3-phosphate, EC 2.2.1.1
   ribose-5-phosphate + Aminofructose 6-phosphate -> Sedoheptulose7-phosphate + Iminoerythrose 4-phosphate  (cytosol)
Subsystem: Biosynthesis of ansamycins

1. rxn04480
   H+ + Pyridoxamine phosphate + dTDP 1-ester with (6R)-5,6-dihydro-4-hydroxy-6-methyl-5-oxo-2H-pyran <-> Pyridoxal phosphate + dTDP-3-amino-2,3,6-trideoxy-D-threo-hexopyranos-4-ulose  (cytosol)
Subsystem: Biosynthesis of vancomycin group antibiotics

1. 1,2-Dihydronaphthalene-1,2-diol dehydrogenase, EC 1.3.1.20
   NADP + 1,2-Dihydronaphthalene-1,2-diol -> NADPH + H+ + 1,2-Naphthalenediol  (cytosol)
Subsystem: Metabolism of xenobiotics by cytochrome P450

1. rxn04865, EC 1.1.1.271
   GDP-4-dehydro-D-rhamnose <-> GDP-4-keto-6-L-deoxygalactose  (cytosol)
Subsystem: colanic acid building blocks biosynthesis

1. fatty-acid--CoA ligase (tetradecanoate), EC 6.2.1.3
   ATP + CoA + H+ + Myristic acid -> PPi + AMP + Myristoyl-CoA  (cytosol)
Subsystem: long-chain fatty acid activation

1. GDPmannose:dolichyl-phosphate O-beta-D-mannosyltransferase, EC 2.4.1.83
   GDP-mannose + Dolichyl phosphate <-> GDP + Dolichyl phosphate D-mannose  (cytosol)
Subsystem: N-Glycan biosynthesis

1. Acetyl-CoA:1-alkyl-sn-glycero-3-phosphate 2-O-acetyltransferase, EC 2.3.1.51
   Acyl-CoA + 1-Alkyl-sn-glycero-3-phosphate -> CoA + 2-Acyl-1-alkyl-sn-glycero-3-phosphate  (cytosol)
Subsystem: Ether lipid metabolism

1. N-Acetyl-D-galactosaminyl-(N-acetylneuraminyl)-D-galactosyl-D-, EC 3.2.1.52
   H2O + GM2 -> N-Acetyl-D-chondrosamine + GM3  (cytosol)
Subsystem: Glycosphingolipid biosynthesis - ganglio series

1. Penicillin hydrolase, EC 3.5.2.6
   H2O + Penam -> H+ + Penicilloic acid  (cytosol)
Subsystem: Penicillin and cephalosporin biosynthesis

1. rxn07456, EC 6.3.5.5
   2 ATP + NH3 + H2CO3 -> 2 ADP + Phosphate + H+ + Carbamoylphosphate  (cytosol)
Subsystem: UREA CYCLE

1. D-Ala-D-Ala dipeptidase, EC 3.4.13.22, 3.4.17.14
   H2O + Ala-Ala <-> 2 D-Alanine  (cytosol)
Subsystem: vancomycin resistance I

1. rxn07573, EC 1.1.1.-
   NADPH + H+ + 3-Oxostearoyl-CoA -> NADP + 3-Hydroxystearoyl-CoA  (cytosol)
Subsystem: Biosynthesis of unsaturated fatty acids

1. (E)-cinnamoyl-CoA:(R)-phenyllactate CoA-transferase, EC 2.8.3.17
   PLCT + (E)-Cinnamoyl-CoA <-> (E)-Cinnamate + (R)-Phenyllactyl-CoA  (cytosol)
Subsystem: Tropane, piperidine and pyridine alkaloid biosynthesis

1. phenylacetonitrile aminohydrolase, EC 3.5.5.1
   NH3 + PACT -> 2 H2O + H+ + Benzyl cyanide  (cytosol)
Subsystem: Styrene degradation

1. 2-Oxogluterate dehydrogenase, EC 1.2.4.2, 1.8.1.4, 2.3.1.61
   NAD + CoA + 2-Oxoglutarate -> NADH + CO2 + Succinyl-CoA  (cytosol)
Subsystem: superpathway of cytosolic glycolysis (plants), pyruvate dehydrogenase and TCA cycle

1. fatty-acyl-ACP hydrolase, EC 3.1.2.14
   H2O + Palmitoyl-ACP -> H+ + Palmitate + ACP  (cytosol)
Subsystem: superpathway of fatty acid biosynthesis II (plant)

1. ketol-acid reductoisomerase (2-Acetolactate), EC 1.1.1.86
   NADPH + H+ + 2-Aceto-2-hydroxybutanoate -> NADP + 2,3-Dihydroxy-3-methylvalerate  (cytosol)
Subsystem: superpathway of branched chain amino acid biosynthesis

1. Spermidine acetyltransferase, EC 2.3.1.57
   Acetyl-CoA + Spermidine -> CoA + H+ + N1-Acetylspermidine  (cytosol)
Subsystem: spermine and spermidine degradation I

1. 1,5-anhydro-D-mannitol:NADP+ oxidoreductase, EC 1.1.1.292
   NADPH + H+ + 1,5-Anhydro-D-fructose -> NADP + 1,5-Anhydro-D-mannitol  (cytosol)
Subsystem: 1,5-anhydrofructose degradation

1. S-sulfanylglutathione:oxygen oxidoreductase, EC 1.13.11.18
   H2O + O2 + S-Sulfanylglutathione -> GSH + Sulfite  (cytosol)
Subsystem: sulfide oxidation III (persulfide dioxygenase)

1. 2-dehydro-L-idonate:NADP+ 5-oxidoreductase, EC 1.1.1.274
   NADP + L-Sorbosonate <-> NADPH + H+ + 2,5-diketo-D-gluconate  (cytosol)
Subsystem: ketogluconate metabolism

1. ATP synthase (four protons for one ATP) (periplasm), EC 3.6.3.14, 7.1.2.2
   ADP [cytosol] + Phosphate [cytosol] + 4 H+ [extracellularC] -> H2O [cytosol] + ATP [cytosol] + 3 H+ [cytosol]
Subsystem: ATP biosynthesis

1. 4-Methyl-2-oxopentanoate:NAD+ oxidoreductase, EC 1.2.1.25
   ADP + Phosphate + Isovaleryl-CoA -> ATP + CoA + Isovaleric acid  (cytosol)
Subsystem: L-leucine degradation I